One subsystem of 486.36 (emmamglass/Bacterial_Pathogens_GENRE_Database), a genome-scale metabolic model of Neisseria lactamica: 23 reactions and 35 genes.
The model file names no subsystems; reactions are grouped by the subsystem or pathway that their identifiers have in BiGG, VMH, KEGG or MetaCyc, so a group may be only a fragment of its pathway.
Identifiers like vei:Veis_4712 are KEGG genes, often of other species, which seem to stand in for this genome's matching genes.

reaction | equation | compartment | EC | gene rule | PMID
Serine Acetyltransferase | Acetyl-CoA + L-Serine <=> O-Acetyl-L-serine + CoA | cytosol | 2.3.1.30 | vei:Veis_4712 or nmi:NMO_0443 | -
Cysteine Synthase | H2S + O-Acetyl-L-serine => Acetate + L-Cysteine | cytosol | 2.5.1.47, 2.5.1.65 | nla:NLA_14670 or pfla:Pflav_073950 | -
CGT | Mercaptopyruvate + L-Glutamate <=> 2-Oxoglutarate + L-Cysteine | cytosol | 2.6.1.1, 2.6.1.3 | nla:NLA_17000 or pmut:DPM13_18890 | -
2-keto-4-methylthiobutyrate transamination | 4-methylthio 2-oxobutyrate + L-Glutamate <=> 2-Oxoglutarate + L-Methionine | cytosol | 2.6.1.5, 2.6.1.57 | nmp:NMBB_1930 | -
L-Cysteate:2-oxoglutarate aminotransferase | L-Cysteate + 2-Oxoglutarate <=> 3-Sulfopyruvate + L-Glutamate | cytosol | 2.6.1.1 | nla:NLA_17000 or pmut:DPM13_18890 | -
3-Sulfino-L-Alanine:2-Oxoglutarate Aminotransferase | 3-Sulfinoalanine + 2-Oxoglutarate <=> 3-Sulfinopyruvate + L-Glutamate | cytosol | 2.6.1.1 | nla:NLA_17000 or pmut:DPM13_18890 | -
5-Methyltetrahydrofolate:L-homocysteine S-methyltransferase | Homocysteine + 5-Methyltetrahydrofolate <=> L-Methionine + Tetrahydrofolate | cytosol | 2.1.1.13 | daa:AKL17_2636 | -
L-methionine:oxidized-thioredoxin S-oxidoreductase | H2O + L-Methionine + trdox <=> L-Methionine S-oxide + trdrd | cytosol | 1.8.4.13, 1.8.4.14 | nme:NMB1886 or aqs:DKK66_01350 | -
Methionine Adenosyltransferase | H2O + ATP + L-Methionine => Phosphate + PPi + S-Adenosyl-L-methionine + H+ | cytosol | 2.5.1.6 | nla:NLA_17360 | -
DNA (cytosine-5-)-methyltransferase | DNA cytosine + S-Adenosyl-L-methionine <=> DNA 5-methylcytosine + S-Adenosyl-homocysteine + H+ | cytosol | 2.1.1.37 | std:SPPN_08715 or plh:VT85_23895 or nla:NLA_19510 or ngo:NGO1209 or nmc:NMC0295 or nla:NLA_10840 or mvz:myaer102_32000 or stb:SGPB_1975 or mani:DP067_03585 or nla:NLA_1720 or nms:NMBM01240355_0818 or amij:EQM06_00700 or nmt:NMV_0782 or nla:NLA_15070 | -
S-Adenosyl-L-homocysteine homocysteinylribohydrolase | H2O + S-Adenosyl-homocysteine <=> S-Ribosylhomocysteine + Adenine | cytosol | 3.2.2.9 | nla:NLA_14630 | -
5'-methylthioadenosine nucleosidase | H2O + 5-Methylthioadenosine <=> 5-Methylthio-D-ribose + Adenine | cytosol | 3.2.2.16, 3.2.2.9 | nla:NLA_14630 | -
S-(5-deoxy-D-ribos-5-yl)-L-homocysteine homocysteine-lyase[(4S)-4,5-dihydroxypentan-2,3-dione-forming] | S-Ribosylhomocysteine => N-(3-Oxododecanoyl)homoserine lactone + Homocysteine | cytosol | 4.4.1.21 | nla:NLA_19220 | -
5-Methyltetrahydropteroyltriglutamate---Homocysteine S-Methyltransferase | Homocysteine + 5-Methyltetrahydropteroyltri-L-glutamate => L-Methionine + Tetrahydropteroyltri-L-glutamate | cytosol | 2.1.1.14 | nmn:NMCC_0887 | -
L-Cysteine Hydrogen-Sulfide-Lyase (Deaminating; Pyruvate-Forming) | H2O + L-Cysteine => NH3 + Pyruvate + H+ + H2S | cytosol | 4.1.99.1, 4.4.1.1, 4.4.1.28 | nla:NLA_14270 | -
3-Mercaptopyruvate:cyanide sulfurtransferase | Sulfite + Mercaptopyruvate <=> Pyruvate + H2S2O3 | cytosol | 2.8.1.2 | bri:FDF13_08965 | -
L-Cystine L-Cysteine-Lyase (Deaminating) | L-Cystine + H2O <=> Thiocysteine + NH3 + Pyruvate | cytosol | 4.4.1.1, 4.4.1.8 | nla:NLA_14270 | -
Homoserine O-Succinyltransferase | L-Homoserine + Succinyl-CoA => O-Succinyl-L-homoserine + CoA | cytosol | 2.3.1.46 | mcub:MCBB_1047 or nla:NLA_13210 or teq:TEQUI_0452 | -
Acetyl-CoA:L-homoserine O-acetyltransferase | Acetyl-CoA + L-Homoserine => O-Acetyl-L-homoserine + CoA | cytosol | 2.3.1.31 | mcub:MCBB_1047 or nla:NLA_13210 or teq:TEQUI_0452 | -
L-Serine hydro-lyase (deaminating) | L-Serine <=> Dehydroalanine + H2O | cytosol | 4.3.1.17 | nla:NLA_1730 | -
Beta-cystathionase | (2R)-2-azaniumyl-4-{[(2R)-2-azaniumyl-2-carboxylatoethyl]sulfanyl}butanoate + H2O => NH3 + Pyruvate + Homocysteine | cytosol | 4.4.1.8 | nla:NLA_14270 | -
Putrescine Aminopropyltransferase | S-Adenosylmethioninamine + Putrescine <=> 5-Methylthioadenosine + Spermidine + H+ | cytosol | 2.5.1.16 | ngo:NGO0435 | -
S-Adenosylmethioninamine:Spermidine 3-Aminopropyltransferase | Spermine + H+ + 5-Methylthioadenosine <=> Spermidine + S-Adenosylmethioninamine | cytosol | 2.5.1.16, 2.5.1.22 | ngo:NGO0435 | -

Subsystem: Cysteine and methionine metabolism